reduced_model_ZeLa_P2_Bio145 (LewisLabUCSD/iCHO3K): PROTEIN DEGRADATION
Organism: an organism or community that the file does not name
15 reactions and 1 gene.

reaction | equation | compartment | EC | gene rule | PMID
Lipoprotein Lipase | hdl (high-density lipoprotein) -> 20 chsterol c + 160 cholesterol ester + hdl-remnant (high-density lipoprotein) | extracellular space | - | Lpl | -
Lipoprotein Lipase | ldl (low-density lipoprotein) -> 680 chsterol c + 1515 cholesterol ester + ldl-remnant (low-density lipoprotein) | extracellular space | - | Lpl | -
Protein Degradation | 304 atp c10h12n5o13p3 + 304 h2o + albumin -> 27 l-argininium(1+) + 36 l-aspartate(1-) + 17 l-asparagine + 20 l-glutamine + 62 l-glutamate(1-) + 63 l-alanine + 304 phosphate + 24 l-proline + 7 l-methionine + 16 l-histidine + 304 adp c10h12n5o10p2 + 28 l-serine + 13 glycine + 29 l-threonine + 35 l-cysteine + 9 l-isoleucine + 64 l-leucine + 60 l-lysinium(1+) + 35 l-phenylalanine + 2 l-tryptophan + 19 l-tyrosine + 43 l-valine | cytosol | - | - | -
Protein Degradation | 211 atp c10h12n5o13p3 + 211 h2o + antichymotrypsin -> 16 l-argininium(1+) + 25 l-aspartate(1-) + 19 l-asparagine + 17 l-glutamine + 29 l-glutamate(1-) + 34 l-alanine + 211 phosphate + 16 l-proline + 14 l-methionine + 9 l-histidine + 211 adp c10h12n5o10p2 + 30 l-serine + 16 glycine + 29 l-threonine + 3 l-cysteine + 20 l-isoleucine + 59 l-leucine + 26 l-lysinium(1+) + 25 l-phenylalanine + 3 l-tryptophan + 9 l-tyrosine + 24 l-valine | cytosol | - | - | -
Protein Degradation | 209 atp c10h12n5o13p3 + 209 h2o + antitrypsin -> 7 l-argininium(1+) + 24 l-aspartate(1-) + 19 l-asparagine + 18 l-glutamine + 32 l-glutamate(1-) + 26 l-alanine + 209 phosphate + 19 l-proline + 10 l-methionine + 13 l-histidine + 209 adp c10h12n5o10p2 + 25 l-serine + 24 glycine + 30 l-threonine + 3 l-cysteine + 20 l-isoleucine + 51 l-leucine + 34 l-lysinium(1+) + 27 l-phenylalanine + 3 l-tryptophan + 6 l-tyrosine + 27 l-valine | cytosol | - | - | -
Protein Degradation | 2280 atp c10h12n5o13p3 + 2280 h2o + apob100 -> 150 l-argininium(1+) + 233 l-aspartate(1-) + 247 l-asparagine + 230 l-glutamine + 298 l-glutamate(1-) + 275 l-alanine + 2280 phosphate + 171 l-proline + 79 l-methionine + 115 l-histidine + 2280 adp c10h12n5o10p2 + 392 l-serine + 207 glycine + 300 l-threonine + 25 l-cysteine + 285 l-isoleucine + 533 l-leucine + 357 l-lysinium(1+) + 224 l-phenylalanine + 37 l-tryptophan + 151 l-tyrosine + 252 l-valine | cytosol | - | - | -
Protein Degradation | 41 atp c10h12n5o13p3 + 41 h2o + apoc1 -> 4 l-argininium(1+) + 4 l-aspartate(1-) + l-asparagine + 3 l-glutamine + 8 l-glutamate(1-) + 5 l-alanine + 41 phosphate + 4 l-proline + 2 l-methionine + 41 adp c10h12n5o10p2 + 9 l-serine + 3 glycine + 3 l-threonine + 4 l-isoleucine + 12 l-leucine + 9 l-lysinium(1+) + 4 l-phenylalanine + l-tryptophan + 7 l-valine | cytosol | - | - | -
Protein Degradation | 50 atp c10h12n5o13p3 + 50 h2o + apoc2 -> 2 l-argininium(1+) + 4 l-aspartate(1-) + l-asparagine + 8 l-glutamine + 8 l-glutamate(1-) + 7 l-alanine + 50 phosphate + 5 l-proline + 3 l-methionine + 50 adp c10h12n5o10p2 + 9 l-serine + 5 glycine + 10 l-threonine + l-isoleucine + 15 l-leucine + 6 l-lysinium(1+) + 4 l-phenylalanine + l-tryptophan + 5 l-tyrosine + 7 l-valine | cytosol | - | - | -
Protein Degradation | 49 atp c10h12n5o13p3 + 49 h2o + apoc3 -> 4 l-argininium(1+) + 7 l-aspartate(1-) + 6 l-glutamine + 5 l-glutamate(1-) + 15 l-alanine + 49 phosphate + 3 l-proline + 3 l-methionine + l-histidine + 49 adp c10h12n5o10p2 + 12 l-serine + 3 glycine + 5 l-threonine + 11 l-leucine + 6 l-lysinium(1+) + 4 l-phenylalanine + 3 l-tryptophan + 2 l-tyrosine + 9 l-valine | cytosol | - | - | -
Protein Degradation | 158 atp c10h12n5o13p3 + 158 h2o + apoe -> 34 l-argininium(1+) + 11 l-aspartate(1-) + l-asparagine + 32 l-glutamine + 40 l-glutamate(1-) + 39 l-alanine + 158 phosphate + 8 l-proline + 8 l-methionine + 2 l-histidine + 158 adp c10h12n5o10p2 + 14 l-serine + 18 glycine + 12 l-threonine + 2 l-cysteine + 2 l-isoleucine + 41 l-leucine + 13 l-lysinium(1+) + 4 l-phenylalanine + 8 l-tryptophan + 4 l-tyrosine + 24 l-valine | cytosol | - | - | -
Protein Degradation | 1337 atp c10h12n5o13p3 + 1337 h2o + fibrinogen -> 134 l-argininium(1+) + 176 l-aspartate(1-) + 138 l-asparagine + 110 l-glutamine + 186 l-glutamate(1-) + 134 l-alanine + 1337 phosphate + 114 l-proline + 48 l-methionine + 62 l-histidine + 1337 adp c10h12n5o10p2 + 278 l-serine + 262 glycine + 182 l-threonine + 48 l-cysteine + 104 l-isoleucine + 166 l-leucine + 154 l-lysinium(1+) + 98 l-phenylalanine + 60 l-tryptophan + 98 l-tyrosine + 122 l-valine | cytosol | - | - | -
Protein Degradation | 405 atp c10h12n5o13p3 + 405 h2o + plasminogen -> 42 l-argininium(1+) + 36 l-aspartate(1-) + 40 l-asparagine + 31 l-glutamine + 56 l-glutamate(1-) + 37 l-alanine + 405 phosphate + 69 l-proline + 11 l-methionine + 24 l-histidine + 405 adp c10h12n5o10p2 + 56 l-serine + 62 glycine + 61 l-threonine + 48 l-cysteine + 22 l-isoleucine + 48 l-leucine + 49 l-lysinium(1+) + 21 l-phenylalanine + 19 l-tryptophan + 30 l-tyrosine + 48 l-valine | cytosol | - | - | -
Protein Degradation | 311 atp c10h12n5o13p3 + 311 h2o + prothrombin -> 44 l-argininium(1+) + 35 l-aspartate(1-) + 25 l-asparagine + 26 l-glutamine + 51 l-glutamate(1-) + 42 l-alanine + 311 phosphate + 33 l-proline + 9 l-methionine + 13 l-histidine + 311 adp c10h12n5o10p2 + 38 l-serine + 49 glycine + 36 l-threonine + 26 l-cysteine + 22 l-isoleucine + 51 l-leucine + 29 l-lysinium(1+) + 21 l-phenylalanine + 14 l-tryptophan + 21 l-tyrosine + 37 l-valine | cytosol | - | - | -
Protein Degradation | 349 atp c10h12n5o13p3 + 349 h2o + apotransferin -> 27 l-argininium(1+) + 45 l-aspartate(1-) + 34 l-asparagine + 17 l-glutamine + 42 l-glutamate(1-) + 61 l-alanine + 349 phosphate + 32 l-proline + 10 l-methionine + 19 l-histidine + 349 adp c10h12n5o10p2 + 41 l-serine + 52 glycine + 30 l-threonine + 40 l-cysteine + 15 l-isoleucine + 65 l-leucine + 58 l-lysinium(1+) + 28 l-phenylalanine + 8 l-tryptophan + 26 l-tyrosine + 48 l-valine | cytosol | - | - | -
Protein Degradation | 43 h2o + 43 atp c10h12n5o13p3 + mitoapo-acp -> 3 l-alanine + 3 glycine + l-asparagine + 13 l-aspartate(1-) + 9 l-glutamate(1-) + l-argininium(1+) + 5 l-proline + 43 adp c10h12n5o10p2 + 43 phosphate + 3 l-glutamine + 3 l-serine + l-threonine + l-cysteine + 5 l-methionine + 3 l-phenylalanine + 4 l-tyrosine + 8 l-isoleucine + 10 l-leucine + 7 l-lysinium(1+) + 6 l-valine + l-histidine | mitochondrion | - | - | -